Pathway: 2-Oxocarboxylic acid metabolism - Nocardioides sp. WV_118_6
KEGG pathway nocw01210
Organism: Nocardioides sp. WV_118_6 (Prokaryotes > Bacteria > Actinomycetota > Nocardioides)
Projected from a reference pathway through KEGG orthologs, so not all of it need apply to this organism.
Only part of this genome's gene assignments is listed here.
Class: Pathway map

2-Oxocarboxylic acids, also called 2-oxo acids and alpha-keto acids, are the most elementary set of metabolites that includes pyruvate (2-oxopropanoate), 2-oxobutanoate, oxaloacetate (2-oxosuccinate) and 2-oxoglutarate. This diagram illustrates the architecture of chain extension and modification reaction modules for 2-oxocarboxylic acids. The chain extension module RM001 is a tricarboxylic pathway where acetyl-CoA derived carbon is used to extend the chain length by one. The chain modification modules RM002 (including RM032) and RM033, together with a reductive amination step (RC00006 or RC00036), generate basic and branched-chain amino acids, respectively. The modification module RM030 is used in the biosynthesis of glucosinolates, a class of plant secondary metabolites, for conversion to oxime followed by addition of thio-glucose moiety. Furthermore, the chain extension from 2-oxoadipate to 2-oxosuberate is followed by coenzyme B biosynthesis in methonogenic archaea.

Valine/isoleucine biosynthesis, pyruvate => valine / 2-oxobutanoate => isoleucine (module M00019, complete in this genome):
1. Pyruvate => (S)-2-Acetolactate. (S)-2-Acetolactate + CO2 <=> 2 Pyruvate (R00226, EC 2.2.1.6). Catalysed by acetolactate synthase I/III small subunit: ilvN (ABFU82_12090).
2. (S)-2-Acetolactate <=> 3-Hydroxy-3-methyl-2-oxobutanoic acid (R05071, EC 1.1.1.86). Catalysed by ketol-acid reductoisomerase: ilvC (ABFU82_12085).
3. 3-Hydroxy-3-methyl-2-oxobutanoic acid => (R)-2,3-Dihydroxy-3-methylbutanoate. (R)-2,3-Dihydroxy-3-methylbutanoate + NADP+ <=> 3-Hydroxy-3-methyl-2-oxobutanoic acid + NADPH + H+ (R04440, EC 1.1.1.86). Catalysed by ketol-acid reductoisomerase: ilvC.
* Alternative to steps 2-3: (S)-2-Acetolactate => (R)-2,3-Dihydroxy-3-methylbutanoate. (R)-2,3-Dihydroxy-3-methylbutanoate + NADP+ <=> (S)-2-Acetolactate + NADPH + H+ (R04439, EC 1.1.1.86). Catalysed by ketol-acid reductoisomerase: ilvC.
4. (R)-2,3-Dihydroxy-3-methylbutanoate => 3-Methyl-2-oxobutanoic acid. (R)-2,3-Dihydroxy-3-methylbutanoate <=> 3-Methyl-2-oxobutanoic acid + H2O (R04441, EC 4.2.1.9). Catalysed by dihydroxy-acid dehydratase: ilvD (ABFU82_12140).
5. 3-Methyl-2-oxobutanoic acid <=> L-Valine. Reaction R01214.
6. New starting compound: 2-Oxobutanoate => (S)-2-Aceto-2-hydroxybutanoate. Pyruvate + 2-Oxobutanoate <=> (S)-2-Aceto-2-hydroxybutanoate + CO2 (R08648, EC 2.2.1.6). Catalysed by acetolactate synthase I/III small subunit: ilvN.
7. (S)-2-Aceto-2-hydroxybutanoate <=> (R)-3-Hydroxy-3-methyl-2-oxopentanoate (R05069, EC 1.1.1.86). Catalysed by ketol-acid reductoisomerase: ilvC.
8. (R)-3-Hydroxy-3-methyl-2-oxopentanoate => (R)-2,3-Dihydroxy-3-methylpentanoate. (R)-2,3-Dihydroxy-3-methylpentanoate + NADP+ <=> (R)-3-Hydroxy-3-methyl-2-oxopentanoate + NADPH + H+ (R05068, EC 1.1.1.86). Catalysed by ketol-acid reductoisomerase: ilvC.
9. (R)-2,3-Dihydroxy-3-methylpentanoate => (S)-3-Methyl-2-oxopentanoic acid. (R)-2,3-Dihydroxy-3-methylpentanoate <=> (S)-3-Methyl-2-oxopentanoic acid + H2O (R05070, EC 4.2.1.9). Catalysed by dihydroxy-acid dehydratase: ilvD.
10. (S)-3-Methyl-2-oxopentanoic acid <=> L-Isoleucine. Reaction R02199.

Citrate cycle, first carbon oxidation, oxaloacetate => 2-oxoglutarate (module M00010, complete in this genome):
1. Oxaloacetate + Acetyl-CoA => Citrate. Citrate + CoA <=> Acetyl-CoA + H2O + Oxaloacetate (R00351, EC 2.3.3.1). Catalysed by citrate synthase: ABFU82_26600.
2. Citrate => Isocitrate. Citrate <=> cis-Aconitate + H2O (R01325, EC 4.2.1.3). Catalysed by aconitate hydratase A / 2-methylisocitrate dehydratase: acnA (ABFU82_05140). Then: Isocitrate <=> cis-Aconitate + H2O (R01900, EC 4.2.1.3). Catalysed by aconitate hydratase A / 2-methylisocitrate dehydratase: acnA. Alternatively: Citrate <=> Isocitrate (R01324, EC 4.2.1.3). Catalysed by aconitate hydratase A / 2-methylisocitrate dehydratase: acnA.
3. Isocitrate => 2-Oxoglutarate. Reaction R01899 then R00268 or R00267 or R00709.

Leucine biosynthesis, 2-oxoisovalerate => 2-oxoisocaproate (module M00432, complete in this genome):
1. 3-Methyl-2-oxobutanoic acid + Acetyl-CoA => alpha-Isopropylmalate. alpha-Isopropylmalate + CoA <=> Acetyl-CoA + 3-Methyl-2-oxobutanoic acid + H2O (R01213, EC 2.3.3.13). Catalysed by 2-isopropylmalate synthase: leuA (ABFU82_10210), cimA (ABFU82_11760).
2. alpha-Isopropylmalate => (2R,3S)-3-Isopropylmalate. alpha-Isopropylmalate <=> 2-Isopropylmaleate + H2O (R03968, EC 4.2.1.33). Catalysed by 3-isopropylmalate/(R)-2-methylmalate dehydratase large subunit: leuC (ABFU82_11475), leuC (ABFU82_17145); 3-isopropylmalate/(R)-2-methylmalate dehydratase small subunit: leuD (ABFU82_11470). Then: (2R,3S)-3-Isopropylmalate <=> 2-Isopropylmaleate + H2O (R04001, EC 4.2.1.33). Catalysed by 3-isopropylmalate/(R)-2-methylmalate dehydratase large subunit: leuC; 3-isopropylmalate/(R)-2-methylmalate dehydratase small subunit: leuD.
3. (2R,3S)-3-Isopropylmalate => 4-Methyl-2-oxopentanoate. Reaction R04426 then R01652.

Further reactions:
* N-Acetyl-L-glutamate => N-Acetyl-L-glutamate 5-phosphate. ATP + N-Acetyl-L-glutamate <=> ADP + N-Acetyl-L-glutamate 5-phosphate (R02649, EC 2.7.2.8). Catalysed by acetylglutamate kinase: argB (ABFU82_05670).
* N-Acetyl-L-glutamate 5-phosphate => N-Acetyl-L-glutamate 5-semialdehyde. N-Acetyl-L-glutamate 5-semialdehyde + Orthophosphate + NADP+ <=> N-Acetyl-L-glutamate 5-phosphate + NADPH + H+ (R03443, EC 1.2.1.38). Catalysed by N-acetyl-gamma-glutamyl-phosphate reductase: argC (ABFU82_05655).
* (R)-2-Methylmalate => 2-Methylmaleate. (R)-2-Methylmalate <=> 2-Methylmaleate + H2O (R03896, EC 4.2.1.35). Catalysed by 3-isopropylmalate/(R)-2-methylmalate dehydratase large subunit: leuC; 3-isopropylmalate/(R)-2-methylmalate dehydratase small subunit: leuD.
* 2-Methylmaleate => D-erythro-3-Methylmalate. 2-Methylmaleate + H2O <=> D-erythro-3-Methylmalate (R03898, EC 4.2.1.35). Catalysed by 3-isopropylmalate/(R)-2-methylmalate dehydratase large subunit: leuC; 3-isopropylmalate/(R)-2-methylmalate dehydratase small subunit: leuD.
* L-Aspartate => 4-Phospho-L-aspartate. ATP + L-Aspartate <=> ADP + 4-Phospho-L-aspartate (R00480, EC 2.7.2.4). Catalysed by aspartate kinase: ABFU82_17720.
* 2-Oxoglutarate => Succinyl-CoA. 2-Oxoglutarate + CoA + NAD+ <=> Succinyl-CoA + CO2 + NADH + H+ (R08549, EC 1.2.1.105). Catalysed by dihydrolipoyl dehydrogenase: lpdA (ABFU82_13250); multifunctional 2-oxoglutarate metabolism enzyme: ABFU82_03435.
* 2-Oxoadipate => Glutaryl-CoA. 2-Oxoadipate + CoA + NAD+ <=> Glutaryl-CoA + CO2 + NADH + H+ (R01933, EC 1.2.1.-). Catalysed by dihydrolipoyl dehydrogenase: lpdA.
* Pyruvate => Acetyl-CoA. Pyruvate + CoA + NAD+ <=> Acetyl-CoA + CO2 + NADH + H+ (R00209, EC 1.2.1.104). Catalysed by pyruvate dehydrogenase E1 component: aceE (ABFU82_09850), aceE (ABFU82_17630); dihydrolipoyl dehydrogenase: lpdA; pyruvate dehydrogenase E2 component (dihydrolipoyllysine-residue acetyltransferase): ABFU82_09900.
* 3-Methyl-2-oxobutanoic acid => 2-Methylpropanoyl-CoA. 3-Methyl-2-oxobutanoic acid + CoA + NAD+ <=> 2-Methylpropanoyl-CoA + CO2 + NADH + H+ (R01210, EC 1.2.1.25). Catalysed by 2-oxoisovalerate dehydrogenase E1 component subunit alpha: pdhA (ABFU82_16790); dihydrolipoyl dehydrogenase: lpdA; 2-oxoisovalerate dehydrogenase E1 component: ABFU82_22825.
* (S)-3-Methyl-2-oxopentanoic acid => (S)-2-Methylbutanoyl-CoA. (S)-3-Methyl-2-oxopentanoic acid + CoA + NAD+ <=> (S)-2-Methylbutanoyl-CoA + CO2 + NADH + H+ (R03171, EC 1.2.1.25). Catalysed by 2-oxoisovalerate dehydrogenase E1 component subunit alpha: pdhA; dihydrolipoyl dehydrogenase: lpdA; 2-oxoisovalerate dehydrogenase E1 component: ABFU82_22825.
* alpha-Isopropylmalate => (2R,3S)-3-Isopropylmalate. (2R,3S)-3-Isopropylmalate <=> alpha-Isopropylmalate (R10170, EC 4.2.1.33). Catalysed by 3-isopropylmalate/(R)-2-methylmalate dehydratase large subunit: leuC; 3-isopropylmalate/(R)-2-methylmalate dehydratase small subunit: leuD.
* 4-Methyl-2-oxopentanoate => 3-Methylbutanoyl-CoA. 4-Methyl-2-oxopentanoate + CoA + NAD+ <=> 3-Methylbutanoyl-CoA + CO2 + NADH + H+ (R01651, EC 1.2.1.25). Catalysed by 2-oxoisovalerate dehydrogenase E1 component subunit alpha: pdhA; dihydrolipoyl dehydrogenase: lpdA; 2-oxoisovalerate dehydrogenase E1 component: ABFU82_22825.
* 2-(2'-Methylthio)ethylmalic acid <=> 3-(2'-Methylthio)ethylmalic acid (R08620, EC 4.2.1.170). Catalysed by 3-isopropylmalate/(R)-2-methylmalate dehydratase large subunit: leuC.
* 2-(3'-Methylthio)propylmalic acid <=> 3-(3'-Methylthio)propylmalic acid (R08624, EC 4.2.1.170). Catalysed by 3-isopropylmalate/(R)-2-methylmalate dehydratase large subunit: leuC.
* 2-(4'-Methylthio)butylmalic acid <=> 3-(4'-Methylthio)butylmalic acid (R08628, EC 4.2.1.170). Catalysed by 3-isopropylmalate/(R)-2-methylmalate dehydratase large subunit: leuC.
* 2-(5'-Methylthio)pentylmalic acid <=> 3-(5'-Methylthio)pentylmalic acid (R08634, EC 4.2.1.170). Catalysed by 3-isopropylmalate/(R)-2-methylmalate dehydratase large subunit: leuC.
* 2-(6'-Methylthio)hexylmalic acid <=> 3-(6'-Methylthio)hexylmalic acid (R08641, EC 4.2.1.170). Catalysed by 3-isopropylmalate/(R)-2-methylmalate dehydratase large subunit: leuC.
* 2-(7'-Methylthio)heptylmalic acid <=> 3-(7'-Methylthio)heptylmalic acid (R08645, EC 4.2.1.170). Catalysed by 3-isopropylmalate/(R)-2-methylmalate dehydratase large subunit: leuC.

Modules complete in this genome:
* Valine/isoleucine biosynthesis, pyruvate => valine / 2-oxobutanoate => isoleucine (M00019)
* Ornithine biosynthesis, glutamate => ornithine (M00028)
* Citrate cycle, first carbon oxidation, oxaloacetate => 2-oxoglutarate (M00010)
* Citrate cycle, second carbon oxidation, 2-oxoglutarate => oxaloacetate (M00011)
* Leucine biosynthesis, 2-oxoisovalerate => 2-oxoisocaproate (M00432)
* Pyruvate oxidation, pyruvate => acetyl-CoA (M00307)
